Fatty acid synthesis in Escherichia coli DEC11B
Subsystem of AGORA2 Escherichia coli DEC11B, a genome-scale metabolic model of Escherichia coli DEC11B, version 2.01. It holds 133 reactions and 14 genes.

- 10-methyl-trans-undec-2-enoyl-ACP + H+ + NADH → 10-methyl-undecanoyl-ACP + NAD+ in the cytosol. 10-methyl-trans-undec-2-enoyl-ACPNAD+ oxidoreductase (A-specific) (EC 1.3.1.9), encoded by BD59_RS17415.
- 10-methyl-undecanoyl-ACP + H+ + Malonyl-[acyl-carrier protein] → 12-methyl-3-oxo-tridecanoyl-ACP + acyl carrier protein + CO2 in the cytosol. 10-methyl-undecanoyl-ACPmalonyl-[acyl-carrier-protein] C-acyltransferase (decarboxylating) (EC 2.3.1.41), encoded by BD59_RS18915 and BD59_RS18935.
- 12-methyl-3-oxo-tridecanoyl-ACP + H+ + NADPH ⇌ 12-methyl-3-hydroxy-tridecanoyl-ACP + NADP+ in the cytosol. 12-methyl-3-oxo-tridecanoyl-ACPNADP+ oxidoreductase (EC 1.1.1.100), encoded by BD59_RS18925 or BD59_RS01545.
- acyl carrier protein + CO2 + H2O + Myristoyl-ACP (n-C14:0ACP) + 2 NADP+ → Dodecanoyl-ACP (n-C12:0ACP) + 3 H+ + Malonyl-[acyl-carrier protein] + 2 NADPH in the cytosol. Fatty-acyl-ACP synthase (n-C14:0ACP), reversed, no gene assigned.
- Dodecanoyl-ACP (n-C12:0ACP) + H+ + Malonyl-[acyl-carrier protein] → 3-Oxotetradecanoyl-[acyl-carrier protein] + acyl carrier protein + CO2 in the cytosol. 3-oxoacyl-[acyl-carrier-protein] synthase (n-C14:0) (EC 2.3.1.41), encoded by (BD59_RS18915 and BD59_RS18935) or BD59_RS11805.
- 3-Oxotetradecanoyl-[acyl-carrier protein] + H+ + NADPH ⇌ (R)-3-Hydroxytetradecanoyl-[acyl-carrier protein] + NADP+ in the cytosol. 3-oxoacyl-[acyl-carrier-protein] reductase (n-C14:0) (EC 1.1.1.100), encoded by BD59_RS18925 or BD59_RS01545.
- (R)-3-Hydroxytetradecanoyl-[acyl-carrier protein] → H2O + trans-Tetradec-2-enoyl-[acyl-carrier protein] in the cytosol. 3-hydroxyacyl-[acyl-carrier-protein] dehydratase (n-C14:0) (EC 4.2.1.59), no gene assigned.
- H+ + NADH + trans-Tetradec-2-enoyl-[acyl-carrier protein] → Myristoyl-ACP (n-C14:0ACP) + NAD+ in the cytosol. enoyl-[acyl-carrier-protein] reductase (NADH) (n-C14:0) (EC 1.3.1.9), encoded by BD59_RS17415.
- H+ + Malonyl-[acyl-carrier protein] + Myristoyl-ACP (n-C14:0ACP) → 3-Oxohexadecanoyl-[acyl-carrier protein] + acyl carrier protein + CO2 in the cytosol. 3-oxoacyl-[acyl-carrier-protein] synthase (n-C16:0) (EC 2.3.1.41), encoded by (BD59_RS18915 and BD59_RS18935) or BD59_RS11805.
- 3-Oxohexadecanoyl-[acyl-carrier protein] + H+ + NADPH ⇌ R-3-hydroxypalmitoyl-[acyl-carrier protein] + NADP+ in the cytosol. 3-oxoacyl-[acyl-carrier-protein] reductase (n-C16:0) (EC 1.1.1.100), encoded by BD59_RS01545 or BD59_RS18925.
- R-3-hydroxypalmitoyl-[acyl-carrier protein] → H2O + trans-Hexadec-2-enoyl-[acyl-carrier protein] in the cytosol. 3-hydroxyacyl-[acyl-carrier-protein] dehydratase (n-C16:0) (EC 4.2.1.59), no gene assigned.
- H+ + NADH + trans-Hexadec-2-enoyl-[acyl-carrier protein] → NAD+ + Palmitoyl-ACP (n-C16:0ACP) in the cytosol. enoyl-[acyl-carrier-protein] reductase (NADH) (n-C16:0) (EC 1.3.1.9), encoded by BD59_RS17415.
- H+ + Malonyl-[acyl-carrier protein] + Palmitoyl-ACP (n-C16:0ACP) → 3-Oxooctadecanoyl-[acyl-carrier protein] + acyl carrier protein + CO2 in the cytosol. 3-oxoacyl-[acyl-carrier-protein] synthase (n-C18:0) (EC 2.3.1.41), encoded by BD59_RS18935 and BD59_RS18915.
- 3-Oxooctadecanoyl-[acyl-carrier protein] + H+ + NADPH ⇌ (R)-3-Hydroxyoctadecanoyl-[acyl-carrier protein] + NADP+ in the cytosol. 3-oxoacyl-[acyl-carrier-protein] reductase (n-C18:0) (EC 1.1.1.100), encoded by BD59_RS18925 or BD59_RS01545.
- (R)-3-Hydroxyoctadecanoyl-[acyl-carrier protein] → H2O + trans-octadec-2-enoyl-[acyl-carrier protein] in the cytosol. 3-hydroxyacyl-[acyl-carrier-protein] dehydratase (n-C18:0) (EC 4.2.1.59), no gene assigned.
- H+ + NADH + trans-octadec-2-enoyl-[acyl-carrier protein] → NAD+ + Octadecanoyl-ACP (n-C18:0ACP) in the cytosol. enoyl-[acyl-carrier-protein] reductase (NADH) (n-C18:0) (EC 1.3.1.9), encoded by BD59_RS17415.
- H+ + Malonyl-[acyl-carrier protein] + Octanoyl-ACP (n-C8:0ACP) → 3-Oxodecanoyl-[acyl-carrier protein] + acyl carrier protein + CO2 in the cytosol. 3-oxoacyl-[acyl-carrier-protein] synthase (n-C10:0) (EC 2.3.1.41), encoded by (BD59_RS18915 and BD59_RS18935) or BD59_RS11805.
- 3-Oxodecanoyl-[acyl-carrier protein] + H+ + NADPH ⇌ (R)-3-Hydroxydecanoyl-[acyl-carrier protein] + NADP+ in the cytosol. 3-oxoacyl-[acyl-carrier-protein] reductase (n-C10:0) (EC 1.1.1.100), encoded by BD59_RS18925 or BD59_RS01545.
- (R)-3-Hydroxydecanoyl-[acyl-carrier protein] → H2O + trans-Dec-2-enoyl-[acyl-carrier protein] in the cytosol. 3-hydroxyacyl-[acyl-carrier-protein] dehydratase (n-C10:0) (EC 4.2.1.59), no gene assigned.
- H+ + NADH + trans-Dec-2-enoyl-[acyl-carrier protein] → Decanoyl-ACP (n-C10:0ACP) + NAD+ in the cytosol. enoyl-[acyl-carrier-protein] reductase (NADH) (n-C10:0) (EC 1.3.1.9), encoded by BD59_RS17415.
- Decanoyl-ACP (n-C10:0ACP) + H+ + Malonyl-[acyl-carrier protein] → 3-Oxododecanoyl-[acyl-carrier protein] + acyl carrier protein + CO2 in the cytosol. 3-oxoacyl-[acyl-carrier-protein] synthase (n-C12:0) (EC 2.3.1.41), encoded by (BD59_RS18915 and BD59_RS18935) or BD59_RS11805.
- 3-Oxododecanoyl-[acyl-carrier protein] + H+ + NADPH ⇌ (R)-3-Hydroxydodecanoyl-[acyl-carrier protein] + NADP+ in the cytosol. 3-oxoacyl-[acyl-carrier-protein] reductase (n-C12:0) (EC 1.1.1.100), encoded by BD59_RS18925 or BD59_RS01545.
- (R)-3-Hydroxydodecanoyl-[acyl-carrier protein] → H2O + trans-Dodec-2-enoyl-[acyl-carrier protein] in the cytosol. 3-hydroxyacyl-[acyl-carrier-protein] dehydratase (n-C12:0) (EC 4.2.1.59), no gene assigned.
- H+ + NADH + trans-Dodec-2-enoyl-[acyl-carrier protein] → Dodecanoyl-ACP (n-C12:0ACP) + NAD+ in the cytosol. enoyl-[acyl-carrier-protein] reductase (NADH) (n-C12:0) (EC 1.3.1.9), encoded by BD59_RS17415.
- 10-methyl-dodecanoyl-ACP + H+ + Malonyl-[acyl-carrier protein] → 12-methyl-3-oxo-tetra-decanoyl-ACP + acyl carrier protein + CO2 in the cytosol. 10-methyl-dodecanoyl-ACPmalonyl-[acyl-carrier-protein] C-acyltransferase (decarboxylating) (EC 2.3.1.41), encoded by BD59_RS18935 and BD59_RS18915.
- 12-methyl-3-oxo-tetra-decanoyl-ACP + H+ + NADPH ⇌ 12-methyl-3-hydroxy-tetra-decanoyl-ACP + NADP+ in the cytosol. 12-methyl-3-oxo-tetra-decanoyl-ACPNADP+ oxidoreductase (EC 1.1.1.100), encoded by BD59_RS01545 or BD59_RS18925.
- 12-methyl-3-hydroxy-tetra-decanoyl-ACP → 12-methyl-trans-tetra-dec-2-enoyl-ACP + H2O in the cytosol. 12-methyl-3-hydroxy-tetra-decanoyl-ACP hydro-lyase (EC 4.2.1.59), no gene assigned.
- 12-methyl-trans-tetra-dec-2-enoyl-ACP + H+ + NADH → 12-methyl-tetra-decanoyl-ACP + NAD+ in the cytosol. 12-methyl-trans-tetra-dec-2-enoyl-ACPNAD+ oxidoreductase (A-specific) (EC 1.3.1.9), encoded by BD59_RS17415.
- 12-methyl-tetra-decanoyl-ACP + H+ + Malonyl-[acyl-carrier protein] → 14-methyl-3-oxo-hexa-decanoyl-ACP + acyl carrier protein + CO2 in the cytosol. 12-methyl-tetra-decanoyl-ACPmalonyl-[acyl-carrier-protein] C-acyltransferase (decarboxylating) (EC 2.3.1.41), encoded by BD59_RS18935 and BD59_RS18915.
- 14-methyl-3-oxo-hexa-decanoyl-ACP + H+ + NADPH ⇌ 14-methyl-3-hydroxy-hexa-decanoyl-ACP + NADP+ in the cytosol. 14-methyl-3-oxo-hexa-decanoyl-ACPNADP+ oxidoreductase (EC 1.1.1.100), encoded by BD59_RS18925 or BD59_RS01545.
- 14-methyl-3-hydroxy-hexa-decanoyl-ACP → 14-methyl-trans-hexa-dec-2-enoyl-ACP + H2O in the cytosol. 14-methyl-3-hydroxy-hexa-decanoyl-ACP hydro-lyase (EC 4.2.1.59), no gene assigned.
- 14-methyl-trans-hexa-dec-2-enoyl-ACP + H+ + NADH → 14-methyl-hexa-decanoyl-ACP + NAD+ in the cytosol. 14-methyl-trans-hexa-dec-2-enoyl-ACPNAD+ oxidoreductase (A-specific) (EC 1.3.1.9), encoded by BD59_RS17415.
- 11-methyl-dodecanoyl-ACP + H+ + Malonyl-[acyl-carrier protein] → 13-methyl-3-oxo-tetra-decanoyl-ACP + acyl carrier protein + CO2 in the cytosol. 11-methyl-dodecanoyl-ACPmalonyl-[acyl-carrier-protein] C-acyltransferase (decarboxylating) (EC 2.3.1.41), encoded by BD59_RS18935 and BD59_RS18915.
- 13-methyl-3-oxo-tetra-decanoyl-ACP + H+ + NADPH ⇌ 13-methyl-3-hydroxy-tetra-decanoyl-ACP + NADP+ in the cytosol. 13-methyl-3-oxo-tetra-decanoyl-ACPNADP+ oxidoreductase (EC 1.1.1.100), encoded by BD59_RS18925 or BD59_RS01545.
- 13-methyl-3-hydroxy-tetra-decanoyl-ACP → 13-methyl-trans-tetra-dec-2-enoyl-ACP + H2O in the cytosol. 13-methyl-3-hydroxy-tetra-decanoyl-ACP hydro-lyase (EC 4.2.1.59), no gene assigned.
- 13-methyl-trans-tetra-dec-2-enoyl-ACP + H+ + NADH → 13-methyl-tetra-decanoyl-ACP + NAD+ in the cytosol. 13-methyl-trans-tetra-dec-2-enoyl-ACPNAD+ oxidoreductase (A-specific) (EC 1.3.1.9), encoded by BD59_RS17415.
- 13-methyl-tetra-decanoyl-ACP + H+ + Malonyl-[acyl-carrier protein] → 15-methyl-3-oxo-hexa-decanoyl-ACP + acyl carrier protein + CO2 in the cytosol. 13-methyl-tetra-decanoyl-ACPmalonyl-[acyl-carrier-protein] C-acyltransferase (decarboxylating) (EC 2.3.1.41), encoded by BD59_RS18915 and BD59_RS18935.
- 15-methyl-3-oxo-hexa-decanoyl-ACP + H+ + NADPH ⇌ 15-methyl-3-hydroxy-hexa-decanoyl-ACP + NADP+ in the cytosol. 15-methyl-3-oxo-hexa-decanoyl-ACPNADP+ oxidoreductase (EC 1.1.1.100), encoded by BD59_RS01545 or BD59_RS18925.
- 15-methyl-3-hydroxy-hexa-decanoyl-ACP → 15-methyl-trans-hexa-dec-2-enoyl-ACP + H2O in the cytosol. 15-methyl-3-hydroxy-hexa-decanoyl-ACP hydro-lyase (EC 4.2.1.59), no gene assigned.
- 15-methyl-trans-hexa-dec-2-enoyl-ACP + H+ + NADH → 15-methyl-hexa-decanoyl-ACP + NAD+ in the cytosol. 15-methyl-trans-hexa-dec-2-enoyl-ACPNAD+ oxidoreductase (A-specific) (EC 1.3.1.9), encoded by BD59_RS17415.
- 12-methyl-tridecanoyl-ACP + H+ + Malonyl-[acyl-carrier protein] → 14-methyl-3-oxo-pentadecanoyl-ACP + acyl carrier protein + CO2 in the cytosol. 12-methyl-tridecanoyl-ACPmalonyl-[acyl-carrier-protein] C-acyltransferase (decarboxylating) (EC 2.3.1.41), encoded by BD59_RS18915 and BD59_RS18935.
- 14-methyl-3-oxo-pentadecanoyl-ACP + H+ + NADPH ⇌ 14-methyl-3-hydroxy-pentadecanoyl-ACP + NADP+ in the cytosol. 14-methyl-3-oxo-pentadecanoyl-ACPNADP+ oxidoreductase (EC 1.1.1.100), encoded by BD59_RS18925 or BD59_RS01545.
- 2-methylpropionyl-ACP,isobutyryl-ACP + H+ + Malonyl-[acyl-carrier protein] → 4-methyl-3-oxo-pentanoyl-ACP + acyl carrier protein + CO2 in the cytosol. 2-methylpropionyl-ACPmalonyl-[acyl-carrier-protein] C-acyltransferase (decarboxylating) (EC 2.3.1.41), encoded by BD59_RS18915 and BD59_RS18935.
- 4-methyl-3-oxo-pentanoyl-ACP + H+ + NADPH ⇌ 4-methyl-3-hydroxy-pentanoyl-ACP + NADP+ in the cytosol. 4-methyl-3-oxo-pentanoyl-ACPNADP+ oxidoreductase (EC 1.1.1.100), encoded by BD59_RS01545 or BD59_RS18925.
- 3-methylbutanoyl-ACP,isovaleryl-ACP + H+ + Malonyl-[acyl-carrier protein] → 5-methyl-3-oxo-hexanoyl-ACP + acyl carrier protein + CO2 in the cytosol. 3-methylbutanoyl-ACPmalonyl-[acyl-carrier-protein] C-acyltransferase (decarboxylating) (EC 2.3.1.41), encoded by BD59_RS18935 and BD59_RS18915.
- 5-methyl-3-oxo-hexanoyl-ACP + H+ + NADPH ⇌ 5-methyl-3-hydroxy-hexanoyl-ACP + NADP+ in the cytosol. 5-methyl-3-oxo-hexanoyl-ACPNADP+ oxidoreductase (EC 1.1.1.100), encoded by BD59_RS01545 or BD59_RS18925.
- 5-methyl-3-hydroxy-hexanoyl-ACP → 5-methyl-trans-hex-2-enoyl-ACP + H2O in the cytosol. 5-methyl-3-hydroxy-hexanoyl-ACP hydro-lyase (EC 4.2.1.59), no gene assigned.
- 5-methyl-trans-hex-2-enoyl-ACP + H+ + NADH → 5-methyl-hexanoyl-ACP + NAD+ in the cytosol. 5-methyl-trans-hex-2-enoyl-ACPNAD+ oxidoreductase (A-specific) (EC 1.3.1.9), encoded by BD59_RS17415.
- 5-methyl-hexanoyl-ACP + H+ + Malonyl-[acyl-carrier protein] → 7-methyl-3-oxo-octanoyl-ACP + acyl carrier protein + CO2 in the cytosol. 5-methyl-hexanoyl-ACPmalonyl-[acyl-carrier-protein] C-acyltransferase (decarboxylating) (EC 2.3.1.41), encoded by BD59_RS18935 and BD59_RS18915.
- 7-methyl-3-oxo-octanoyl-ACP + H+ + NADPH ⇌ 7-methyl-3-hydroxy-octanoyl-ACP + NADP+ in the cytosol. 7-methyl-3-oxo-octanoyl-ACPNADP+ oxidoreductase (EC 1.1.1.100), encoded by BD59_RS18925 or BD59_RS01545.
- 7-methyl-3-hydroxy-octanoyl-ACP → 7-methyl-trans-oct-2-enoyl-ACP + H2O in the cytosol. 7-methyl-3-hydroxy-octanoyl-ACP hydro-lyase (EC 4.2.1.59), no gene assigned.
- 7-methyl-trans-oct-2-enoyl-ACP + H+ + NADH → 7-methyl-octanoyl-ACP + NAD+ in the cytosol. 7-methyl-trans-oct-2-enoyl-ACPNAD+ oxidoreductase (A-specific) (EC 1.3.1.9), encoded by BD59_RS17415.
- 7-methyl-octanoyl-ACP + H+ + Malonyl-[acyl-carrier protein] → 9-methyl-3-oxo-decanoyl-ACP + acyl carrier protein + CO2 in the cytosol. 7-methyl-octanoyl-ACPmalonyl-[acyl-carrier-protein] C-acyltransferase (decarboxylating) (EC 2.3.1.41), encoded by BD59_RS18935 and BD59_RS18915.
- 9-methyl-3-oxo-decanoyl-ACP + H+ + NADPH ⇌ 9-methyl-3-hydroxy-decanoyl-ACP + NADP+ in the cytosol. 9-methyl-3-oxo-decanoyl-ACPNADP+ oxidoreductase (EC 1.1.1.100), encoded by BD59_RS18925 or BD59_RS01545.
- 9-methyl-3-hydroxy-decanoyl-ACP → 9-methyl-trans-dec-2-enoyl-ACP + H2O in the cytosol. 9-methyl-3-hydroxy-decanoyl-ACP hydro-lyase (EC 4.2.1.59), no gene assigned.
- 9-methyl-trans-dec-2-enoyl-ACP + H+ + NADH → 9-methyl-decanoyl-ACP + NAD+ in the cytosol. 9-methyl-trans-dec-2-enoyl-ACPNAD+ oxidoreductase (A-specific) (EC 1.3.1.9), encoded by BD59_RS17415.
- 9-methyl-decanoyl-ACP + H+ + Malonyl-[acyl-carrier protein] → 11-methyl-3-oxo-dodecanoyl-ACP + acyl carrier protein + CO2 in the cytosol. 9-methyl-decanoyl-ACPmalonyl-[acyl-carrier-protein] C-acyltransferase (decarboxylating) (EC 2.3.1.41), encoded by BD59_RS18935 and BD59_RS18915.
- 11-methyl-3-oxo-dodecanoyl-ACP + H+ + NADPH ⇌ 11-methyl-3-hydroxy-dodecanoyl-ACP + NADP+ in the cytosol. 11-methyl-3-oxo-dodecanoyl-ACPNADP+ oxidoreductase (EC 1.1.1.100), encoded by BD59_RS18925 or BD59_RS01545.
- 11-methyl-3-hydroxy-dodecanoyl-ACP → 11-methyl-trans-dodec-2-enoyl-ACP + H2O in the cytosol. 11-methyl-3-hydroxy-dodecanoyl-ACP hydro-lyase (EC 4.2.1.59), no gene assigned.
- 11-methyl-trans-dodec-2-enoyl-ACP + H+ + NADH → 11-methyl-dodecanoyl-ACP + NAD+ in the cytosol. 11-methyl-trans-dodec-2-enoyl-ACPNAD+ oxidoreductase (A-specific) (EC 1.3.1.9), encoded by BD59_RS17415.
- 2-methylbutanoyl-ACP,2-methylbutyryl-ACP + H+ + Malonyl-[acyl-carrier protein] → 4-methyl-3-oxo-hexanoyl-ACP + acyl carrier protein + CO2 in the cytosol. 4-methyl-3-oxo-hexanoyl-ACPmalonyl-[acyl-carrier-protein] C-acyltransferase (decarboxylating) (EC 2.3.1.41), encoded by BD59_RS18935 and BD59_RS18915.
- 4-methyl-3-oxo-hexanoyl-ACP + H+ + NADPH ⇌ 4-methyl-3-hydroxy-hexanoyl-ACP + NADP+ in the cytosol. 4-methyl-3-oxo-hexanoyl-ACPNADP+ oxidoreductase (EC 1.1.1.100), encoded by BD59_RS01545 or BD59_RS18925.
- 4-methyl-3-hydroxy-hexanoyl-ACP → 4-methyl-trans-hex-2-enoyl-ACP + H2O in the cytosol. 4-methyl-3-hydroxy-hexanoyl-ACP hydro-lyase (EC 4.2.1.59), no gene assigned.
- 4-methyl-trans-hex-2-enoyl-ACP + H+ + NADH → 4-methyl-hexanoyl-ACP + NAD+ in the cytosol. 4-methyl-trans-hex-2-enoyl-ACPNAD+ oxidoreductase (A-specific) (EC 1.3.1.9), encoded by BD59_RS17415.
- 4-methyl-hexanoyl-ACP + H+ + Malonyl-[acyl-carrier protein] → 6-methyl-3-oxo-octanoyl-ACP + acyl carrier protein + CO2 in the cytosol. 4-methyl-hexanoyl-ACPmalonyl-[acyl-carrier-protein] C-acyltransferase (decarboxylating) (EC 2.3.1.41), encoded by BD59_RS18935 and BD59_RS18915.
- 6-methyl-3-oxo-octanoyl-ACP + H+ + NADPH ⇌ 6-methyl-3-hydroxy-octanoyl-ACP + NADP+ in the cytosol. 6-methyl-3-oxo-octanoyl-ACPNADP+ oxidoreductase (EC 1.1.1.100), encoded by BD59_RS18925 or BD59_RS01545.
- 6-methyl-3-hydroxy-octanoyl-ACP → 6-methyl-trans-oct-2-enoyl-ACP + H2O in the cytosol. 6-methyl-3-hydroxy-octanoyl-ACP hydro-lyase (EC 4.2.1.59), no gene assigned.
- 6-methyl-trans-oct-2-enoyl-ACP + H+ + NADH → 6-methyl-octanoyl-ACP + NAD+ in the cytosol. 6-methyl-trans-oct-2-enoyl-ACPNAD+ oxidoreductase (A-specific) (EC 1.3.1.9), encoded by BD59_RS17415.
- 6-methyl-octanoyl-ACP + H+ + Malonyl-[acyl-carrier protein] → 8-methyl-3-oxo-decanoyl-ACP + acyl carrier protein + CO2 in the cytosol. 6-methyl-octanoyl-ACPmalonyl-[acyl-carrier-protein] C-acyltransferase (decarboxylating) (EC 2.3.1.41), encoded by BD59_RS18935 and BD59_RS18915.
- 8-methyl-3-oxo-decanoyl-ACP + H+ + NADPH ⇌ 8-methyl-3-hydroxy-decanoyl-ACP + NADP+ in the cytosol. 8-methyl-3-oxo-decanoyl-ACPNADP+ oxidoreductase (EC 1.1.1.100), encoded by BD59_RS01545 or BD59_RS18925.
- 8-methyl-3-hydroxy-decanoyl-ACP → 8-methyl-trans-dec-2-enoyl-ACP + H2O in the cytosol. 8-methyl-3-hydroxy-decanoyl-ACP hydro-lyase (EC 4.2.1.59), no gene assigned.
- 8-methyl-trans-dec-2-enoyl-ACP + H+ + NADH → 8-methyl-decanoyl-ACP + NAD+ in the cytosol. 8-methyl-trans-dec-2-enoyl-ACPNAD+ oxidoreductase (A-specific) (EC 1.3.1.9), encoded by BD59_RS17415.
- 8-methyl-decanoyl-ACP + H+ + Malonyl-[acyl-carrier protein] → 10-methyl-3-oxo-dodecanoyl-ACP + acyl carrier protein + CO2 in the cytosol. 8-methyl-decanoyl-ACPmalonyl-[acyl-carrier-protein] C-acyltransferase (decarboxylating) (EC 2.3.1.41), encoded by BD59_RS18915 and BD59_RS18935.
- 10-methyl-3-oxo-dodecanoyl-ACP + H+ + NADPH ⇌ 10-methyl-3-hydroxy-dodecanoyl-ACP + NADP+ in the cytosol. 10-methyl-3-oxo-dodecanoyl-ACPNADP+ oxidoreductase (EC 1.1.1.100), encoded by BD59_RS01545 or BD59_RS18925.
- 10-methyl-3-hydroxy-dodecanoyl-ACP → 10-methyl-trans-dodec-2-enoyl-ACP + H2O in the cytosol. 10-methyl-3-hydroxy-dodecanoyl-ACP hydro-lyase (EC 4.2.1.59), no gene assigned.
- 10-methyl-trans-dodec-2-enoyl-ACP + H+ + NADH → 10-methyl-dodecanoyl-ACP + NAD+ in the cytosol. 10-methyl-trans-dodec-2-enoyl-ACPNAD+ oxidoreductase (A-specific) (EC 1.3.1.9), encoded by BD59_RS17415.
- 4-methyl-pentanoyl-ACP + H+ + Malonyl-[acyl-carrier protein] → 6-methyl-3-oxo-heptanoyl-ACP + acyl carrier protein + CO2 in the cytosol. 4-methyl-pentanoyl-ACPmalonyl-[acyl-carrier-protein] C-acyltransferase (decarboxylating) (EC 2.3.1.41), encoded by BD59_RS18935 and BD59_RS18915.
- 6-methyl-3-oxo-heptanoyl-ACP + H+ + NADPH ⇌ 6-methyl-3-hydroxy-heptanoyl-ACP + NADP+ in the cytosol. 6-methyl-3-oxo-heptanoyl-ACPNADP+ oxidoreductase (EC 1.1.1.100), encoded by BD59_RS18925 or BD59_RS01545.
- Butyryl-ACP (n-C4:0ACP) + H+ + Malonyl-[acyl-carrier protein] → 3-Oxohexanoyl-[acyl-carrier protein] + acyl carrier protein + CO2 in the cytosol. 3-oxoacyl-[acyl-carrier-protein] synthase (n-C6:0) (EC 2.3.1.41), encoded by (BD59_RS18915 and BD59_RS18935) or BD59_RS11805.
- 3-Oxohexanoyl-[acyl-carrier protein] + H+ + NADPH ⇌ (R)-3-Hydroxyhexanoyl-[acyl-carrier protein] + NADP+ in the cytosol. 3-oxoacyl-[acyl-carrier-protein] reductase (n-C6:0) (EC 1.1.1.100), encoded by BD59_RS01545 or BD59_RS18925.
- (R)-3-Hydroxyhexanoyl-[acyl-carrier protein] → H2O + trans-Hex-2-enoyl-[acyl-carrier protein] in the cytosol. 3-hydroxyacyl-[acyl-carrier-protein] dehydratase (n-C6:0) (EC 4.2.1.59), no gene assigned.
- H+ + NADH + trans-Hex-2-enoyl-[acyl-carrier protein] → Hexanoyl-ACP (n-C6:0ACP) + NAD+ in the cytosol. enoyl-[acyl-carrier-protein] reductase (NADH) (n-C6:0) (EC 1.3.1.9), encoded by BD59_RS17415.
- H+ + Hexanoyl-ACP (n-C6:0ACP) + Malonyl-[acyl-carrier protein] → 3-Oxooctanoyl-[acyl-carrier protein] + acyl carrier protein + CO2 in the cytosol. 3-oxoacyl-[acyl-carrier-protein] synthase (n-C8:0) (EC 2.3.1.41), encoded by (BD59_RS18915 and BD59_RS18935) or BD59_RS11805.
- 3-Oxooctanoyl-[acyl-carrier protein] + H+ + NADPH ⇌ (R)-3-Hydroxyoctanoyl-[acyl-carrier protein] + NADP+ in the cytosol. 3-oxoacyl-[acyl-carrier-protein] reductase (n-C8:0) (EC 1.1.1.100), encoded by BD59_RS18925 or BD59_RS01545.
- (R)-3-Hydroxyoctanoyl-[acyl-carrier protein] → H2O + trans-Oct-2-enoyl-[acyl-carrier protein] in the cytosol. 3-hydroxyacyl-[acyl-carrier-protein] dehydratase (n-C8:0) (EC 4.2.1.59), no gene assigned.
- H+ + NADH + trans-Oct-2-enoyl-[acyl-carrier protein] → NAD+ + Octanoyl-ACP (n-C8:0ACP) in the cytosol. enoyl-[acyl-carrier-protein] reductase (NADH) (n-C8:0) (EC 1.3.1.9), encoded by BD59_RS17415.
- 6-methyl-heptanoyl-ACP + H+ + Malonyl-[acyl-carrier protein] → 8-methyl-3-oxo-nonanoyl-ACP + acyl carrier protein + CO2 in the cytosol. 6-methyl-heptanoyl-ACPmalonyl-[acyl-carrier-protein] C-acyltransferase (decarboxylating) (EC 2.3.1.41), encoded by BD59_RS18935 and BD59_RS18915.
- 8-methyl-3-oxo-nonanoyl-ACP + H+ + NADPH ⇌ 8-methyl-3-hydroxy-nonanoyl-ACP + NADP+ in the cytosol. 8-methyl-3-oxo-nonanoyl-ACPNADP+ oxidoreductase (EC 1.1.1.100), encoded by BD59_RS18925 or BD59_RS01545.
- 8-methyl-nonanoyl-ACP + H+ + Malonyl-[acyl-carrier protein] → 10-methyl-3-oxo-undecanoyl-ACP + acyl carrier protein + CO2 in the cytosol. 8-methyl-nonanoyl-ACPmalonyl-[acyl-carrier-protein] C-acyltransferase (decarboxylating) (EC 2.3.1.41), encoded by BD59_RS18915 and BD59_RS18935.
- 10-methyl-3-oxo-undecanoyl-ACP + H+ + NADPH ⇌ 10-methyl-3-hydroxy-undecanoyl-ACP + NADP+ in the cytosol. 10-methyl-3-oxo-undecanoyl-ACPNADP+ oxidoreductase (EC 1.1.1.100), encoded by BD59_RS01545 or BD59_RS18925.
- Acetyl-ACP + H+ + Malonyl-[acyl-carrier protein] → acyl carrier protein + Acetoacetyl-ACP + CO2 in the cytosol. beta-ketoacyl-ACP synthase (EC 2.3.1.41), encoded by (BD59_RS18915 and BD59_RS18935) or BD59_RS11805.
- Acetoacetyl-ACP + H+ + NADPH ⇌ (3R)-3-Hydroxyacyl-[acyl-carrier protein] + NADP+ in the cytosol. 3-oxoacyl-[acyl-carrier-protein] reductase (n-C4:0) (EC 1.1.1.100), encoded by BD59_RS18925 or BD59_RS01545.
- (3R)-3-Hydroxyacyl-[acyl-carrier protein] → But-2-enoyl-[acyl-carrier protein] + H2O in the cytosol. 3-hydroxyacyl-[acyl-carrier-protein] dehydratase (n-C4:0) (EC 4.2.1.59), no gene assigned.
- But-2-enoyl-[acyl-carrier protein] + H+ + NADH → Butyryl-ACP (n-C4:0ACP) + NAD+ in the cytosol. enoyl-[acyl-carrier-protein] reductase (NADH) (n-C4:0) (EC 1.3.1.9), encoded by BD59_RS17415.
- 12-methyl-trans-tridec-2-enoyl-ACP + H+ + NADH → 12-methyl-tridecanoyl-ACP + NAD+ in the cytosol. 12-methyl-trans-tridec-2-enoyl-ACPNAD+ oxidoreductase (A-specific) (EC 1.3.1.9), encoded by BD59_RS17415.
- 14-methyl-trans-pentadec-2-enoyl-ACP + H+ + NADH → 14-methyl-pentadecanoyl-ACP + NAD+ in the cytosol. 14-methyl-trans-pentadec-2-enoyl-ACPNAD+ oxidoreductase (A-specific) (EC 1.3.1.9), encoded by BD59_RS17415.
- 4-methyl-trans-pent-2-enoyl-ACP + H+ + NADH → 4-methyl-pentanoyl-ACP + NAD+ in the cytosol. 4-methyl-trans-pent-2-enoyl-ACPNAD+ oxidoreductase (A-specific) (EC 1.3.1.9), encoded by BD59_RS17415.
- 6-methyl-trans-hept-2-enoyl-ACP + H+ + NADH → 6-methyl-heptanoyl-ACP + NAD+ in the cytosol. 6-methyl-trans-hept-2-enoyl-ACPNAD+ oxidoreductase (A-specific) (EC 1.3.1.9), encoded by BD59_RS17415.
- 8-methyl-trans-non-2-enoyl-ACP + H+ + NADH → 8-methyl-nonanoyl-ACP + NAD+ in the cytosol. 8-methyl-trans-non-2-enoyl-ACPNAD+ oxidoreductase (A-specific) (EC 1.3.1.9), encoded by BD59_RS17415.
- 2-Methylprop-2-enoyl-CoA + H2O → (S)-3-Hydroxyisobutyryl-CoA in the cytosol. 3-hydroxyacyl-CoA dehydratase (3-hydroxyisobutyryl-CoA) (EC 4.2.1.17), encoded by BD59_RS03710 or BD59_RS11715.
- (R)-3-hydroxybutanoyl-CoA(4-) ⇌ crotonoyl-CoA(4-) + H2O in the cytosol. 3-hydroxyacyl-CoA ((R)-3-hydroxybutanoyl-CoA) (EC 4.2.1.55), encoded by BD59_RS01555.
- (S)-3-hydroxybutanoyl-CoA(4-) ⇌ crotonoyl-CoA(4-) + H2O in the cytosol. 3-hydroxyacyl-CoA dehydratase (3-hydroxybutanoyl-CoA) (EC 4.2.1.17), encoded by BD59_RS11715 or BD59_RS03710.
- 2-methylcrotonoyl-CoA(4-) + H2O ⇌ (2S,3S)-3-hydroxy-2-methylbutanoyl-CoA(4-) in the cytosol. 2-Methylprop-2-enoyl-CoA (2-Methylbut-2-enoyl-CoA) (EC 4.2.1.17), encoded by BD59_RS11715 or BD59_RS03710.
- (2S,3S)-3-hydroxy-2-methylbutanoyl-CoA(4-) + NAD+ ⇌ 2-methylacetoacetyl-CoA(4-) + H+ + NADH in the cytosol. 3-hydroxyacyl-CoA dehydrogenase (2-Methylacetoacetyl-CoA) (EC 1.1.1.35), encoded by (unknown gene and (BD59_RS03710 or BD59_RS11715)) or (BD59_RS11715 or BD59_RS03710).
- ATP + CoA + tetradecanoate (n-C14:0) → AMP + Diphosphate + Tetradecanoyl-CoA (n-C14:0CoA) in the cytosol. Fatty-Acid- Coenzyme A Ligase (Tetradecanoate) (EC 6.2.1.3), encoded by WP_001295492.1 or BD59_RS08280 or BD59_RS14460.
- ATP + CoA + Hexadecanoate (n-C16:0) → AMP + Palmitoyl-CoA (n-C16:0CoA) + Diphosphate in the cytosol. C160 Fatty Acid Activation (EC 6.2.1.3), encoded by BD59_RS14460 or BD59_RS08280 or WP_001295492.1.
- ATP + CoA + Hexadecenoate (n-C16:1) ⇌ AMP + Hexadecenoyl-CoA (n-C16:1CoA) + Diphosphate in the cytosol. Fatty-Acid- Coenzyme A Ligase (Hexadecenoate), encoded by BD59_RS14460 or BD59_RS08280 or WP_001295492.1.
- ATP + CoA + octadecanoate (n-C18:0) → AMP + Diphosphate + Stearoyl-CoA (n-C18:0CoA) in the cytosol. C180 Fatty Acid Activation (EC 6.2.1.3), encoded by BD59_RS08280 or BD59_RS14460 or WP_001295492.1.
- ATP + CoA + octadecenoate (n-C18:1) → AMP + Octadecenoyl-CoA (n-C18:1CoA) + Diphosphate in the cytosol. C181 Fatty Acid Activation (EC 6.2.1.3), encoded by WP_001295492.1 or BD59_RS08280 or BD59_RS14460.
- ATP + CoA + Fatty acid (Anteiso-C15:0) ⇌ fa4coa,Anteiso-C15:0 CoA Anteisopentadecanoyl-CoA + AMP + Diphosphate in the cytosol. fatty-acid--CoA ligase (ANTEISO15) (EC 6.2.1.3), encoded by WP_001295492.1 or BD59_RS08280 or BD59_RS14460.
- ATP + CoA + Fatty acid (Anteiso-C17:0) ⇌ fa12coa,Anteiso-C17:0 CoA Anteisoheptadecanoyl-CoA + AMP + Diphosphate in the cytosol. fatty-acid--CoA ligase (ANTEISO17) (EC 6.2.1.3), encoded by BD59_RS08280 or BD59_RS14460 or WP_001295492.1.
- ATP + CoA + Fatty acid (Iso-C14:0) ⇌ AMP + fa1coa,Iso-C14:0 CoA Isotetradecanoyl-CoA + Diphosphate in the cytosol. fatty-acid--CoA ligase (ISO14) (EC 6.2.1.3), encoded by BD59_RS14460 or BD59_RS08280 or WP_001295492.1.
- ATP + CoA + Fatty acid (Iso-C15:0) ⇌ AMP + fa3coa,Iso-C15:0 CoA Isopentadecanoyl-CoA + Diphosphate in the cytosol. fatty-acid--CoA ligase (ISO15) (EC 6.2.1.3), encoded by BD59_RS08280 or BD59_RS14460 or WP_001295492.1.
- ATP + CoA + Fatty acid (iso-C16:0) ⇌ AMP + fa6coa,Iso-C16:0 CoA Isohexadecanoyl-CoA + Diphosphate in the cytosol. fatty-acid--CoA ligase (ISO16) (EC 6.2.1.3), encoded by WP_001295492.1 or BD59_RS14460 or BD59_RS08280.
- ATP + CoA + Fatty acid (Iso-C17:0) ⇌ AMP + fa11coa, Iso-C17:0 CoA Isoheptadecanoyl-CoA + Diphosphate in the cytosol. fatty-acid--CoA ligase (ISO17) (EC 6.2.1.3), encoded by WP_001295492.1 or BD59_RS08280 or BD59_RS14460.
- Acetoacetyl-CoA + H+ + NADH ⇌ (S)-3-hydroxybutanoyl-CoA(4-) + NAD+ in the cytosol. 3-hydroxyacyl-CoA dehydrogenase (acetoacetyl-CoA) (EC 1.1.1.35), encoded by (unknown gene and (BD59_RS03710 or BD59_RS11715)) or (BD59_RS11715 or BD59_RS03710).
- 3-Oxohexanoyl-CoA + H+ + NADH ⇌ (S)-3-Hydroxyhexanoyl-CoA + NAD+ in the cytosol. 3-hydroxyacyl-CoA dehydrogenase (3-oxohexanoyl-CoA) (EC 1.1.1.35), encoded by (unknown gene and (BD59_RS11715 or BD59_RS03710)) or (BD59_RS11715 or BD59_RS03710).
- 3-Oxooctanoyl-CoA + H+ + NADH ⇌ (S)-3-Hydroxyoctanoyl-CoA + NAD+ in the cytosol. 3-hydroxyacyl-CoA dehydrogenase (3-oxooctanoyl-CoA) (EC 1.1.1.35), encoded by (unknown gene and (BD59_RS03710 or BD59_RS11715)) or (BD59_RS11715 or BD59_RS03710).
- (S)-3-Hydroxyoctanoyl-CoA ⇌ H2O + trans-Oct-2-enoyl-CoA in the cytosol. 3-hydroxyacyl-CoA dehydratase (3-hydroxyoctanoyl-CoA) (EC 4.2.1.17), encoded by BD59_RS11715 or BD59_RS03710.
- 3-Oxodecanoyl-CoA + H+ + NADH ⇌ (S)-3-Hydroxydecanoyl-CoA + NAD+ in the cytosol. 3-hydroxyacyl-CoA dehydrogenase (3-oxodecanoyl-CoA) (EC 1.1.1.35), encoded by (unknown gene and (BD59_RS11715 or BD59_RS03710)) or (BD59_RS11715 or BD59_RS03710).
- (S)-3-Hydroxydecanoyl-CoA ⇌ trans-Dec-2-enoyl-CoA + H2O in the cytosol. 3-hydroxyacyl-CoA dehydratase (3-hydroxydecanoyl-CoA) (EC 4.2.1.17), encoded by BD59_RS03710 or BD59_RS11715.
- 3-Oxododecanoyl-CoA + H+ + NADH ⇌ (S)-3-Hydroxydodecanoyl-CoA + NAD+ in the cytosol. 3-hydroxyacyl-CoA dehydrogenase (3-oxododecanoyl-CoA) (EC 1.1.1.35), encoded by ((BD59_RS11715 or BD59_RS03710) and unknown gene) or (BD59_RS03710 or BD59_RS11715).
- (S)-3-Hydroxydodecanoyl-CoA ⇌ trans-Dodec-2-enoyl-CoA + H2O in the cytosol. 3-hydroxyacyl-CoA dehydratase (3-hydroxydodecanoyl-CoA) (EC 4.2.1.17), encoded by BD59_RS03710 or BD59_RS11715.
- 3-Oxotetradecanoyl-CoA + H+ + NADH ⇌ (S)-3-Hydroxytetradecanoyl-CoA + NAD+ in the cytosol. 3-hydroxyacyl-CoA dehydrogenase (3-oxotetradecanoyl-CoA) (EC 1.1.1.35), encoded by (unknown gene and (BD59_RS11715 or BD59_RS03710)) or (BD59_RS03710 or BD59_RS11715).
- (S)-3-Hydroxytetradecanoyl-CoA ⇌ H2O + trans-Tetradec-2-enoyl-CoA in the cytosol. 3-hydroxyacyl-CoA dehydratase (3-hydroxytetradecanoyl-CoA) (EC 4.2.1.17), encoded by BD59_RS03710 or BD59_RS11715.
- 3-oxopalmitoyl-CoA(4-) + H+ + NADH ⇌ (S)-3-Hydroxyhexadecanoyl-CoA + NAD+ in the cytosol. 3-hydroxyacyl-CoA dehydrogenase (3-oxohexadecanoyl-CoA) (EC 1.1.1.35), encoded by ((BD59_RS11715 or BD59_RS03710) and unknown gene) or (BD59_RS03710 or BD59_RS11715).
- (S)-3-Hydroxyhexadecanoyl-CoA ⇌ H2O + trans-Hexadec-2-enoyl-CoA in the cytosol. 3-hydroxyacyl-CoA dehydratase (3-hydroxyhexadecanoyl-CoA) (EC 4.2.1.17), encoded by BD59_RS03710 or BD59_RS11715.
- (3S)-3-Hydroxyadipyl-CoA + NAD+ → H+ + NADH + 3-Oxoadipyl-CoA in the cytosol. 3-hydroxyadipyl-CoA dehydrogenase (NADH) (EC 1.1.1.35), encoded by (unknown gene and (BD59_RS11715 or BD59_RS03710)) or (BD59_RS03710 or BD59_RS11715).
- docosanoylcoa + H2O ⇌ CoA + Behenic acid + H+ in the cytosol. Palmitoyl Coenzyme A Hydrolase, encoded by BD59_RS12600 or BD59_RS22960.
- H2O + tetracosanoyl-CoA (n-C24:0CoA) ⇌ CoA + H+ + lignocerate in the cytosol. Palmitoyl Coenzyme A Hydrolase (EC 3.1.2.2), encoded by BD59_RS12600 or BD59_RS22960.
- H2O + nervonyl coenzyme A ⇌ CoA + H+ + nervonate in the cytosol. RE3237, encoded by BD59_RS22960 or BD59_RS12600.
- 11-cis-eicosenoyl-CoA + H2O ⇌ Eicosenoic acid + CoA + H+ in the cytosol. RE3238, encoded by BD59_RS22960 or BD59_RS12600.
- cis-13-docosenoyl-CoA + H2O ⇌ CoA + docosenoic acid (C22:1) + H+ in the cytosol. RE3239, encoded by BD59_RS22960 or BD59_RS12600.